Nostoc-punctiforme (paromita98/RECONSTRUCTION-OF-GENOME-SCALE-METABOLIC-MODEL): L-arginine degradation VI (arginase 2 pathway)
Organism: Nostoc punctiforme
9 reactions.

- H2O + L-Arginine -> Urea + Ornithine in the cytosol. L-Arginine amidinohydrolase (EC 3.5.3.1), no gene assigned.
- 2-Oxoglutarate + Ornithine <-> L-Glutamate + L-Glutamate5-semialdehyde in the cytosol. L-Ornithine:2-oxo-acid aminotransferase (EC 2.6.1.13), no gene assigned.
- L-Glutamate5-semialdehyde -> H2O + H+ + 1-Pyrroline-5-carboxylate in the cytosol. L-glutamate 5-semialdehyde dehydratase (spontaneous), no gene assigned.
- 2 H+ + NADH + 1-Pyrroline-5-carboxylate -> NAD + L-Proline in the cytosol. L-Proline:NAD+ 5-oxidoreductase (EC 1.5.1.2), no gene assigned.
- L-Proline + Ubiquinone-8 -> H+ + 1-Pyrroline-5-carboxylate + Ubiquinol-8 in the cytosol. proline oxidase (EC 1.5.1.2), no gene assigned.
- 2 H+ + NADPH + 1-Pyrroline-5-carboxylate -> NADP + L-Proline in the cytosol. L-Proline:NADP+ 5-oxidoreductase (EC 1.5.1.2), no gene assigned.
- 2-Oxoglutarate + Ornithine -> H2O + H+ + L-Glutamate + 3,4-Dihydro-2H-Pyrrole-2-carboxylate in the cytosol. L-ornithine:2-oxoglutarate aminotransferase (EC 2.6.1.13), no gene assigned.
- NAD + trans-4-Hydroxy-L-proline -> 2 H+ + NADH + 3-Hydroxy-L-1-pyrroline-5-carboxylate in the cytosol. trans-4-Hydroxy-L-proline:NAD+ 5-oxidoreductase (EC 1.5.1.2), no gene assigned.
- NADP + trans-4-Hydroxy-L-proline -> 2 H+ + NADPH + 3-Hydroxy-L-1-pyrroline-5-carboxylate in the cytosol. trans-4-Hydroxy-L-proline:NADP+ 5-oxidoreductase (EC 1.5.1.2), no gene assigned.